One subsystem of AGORA2 Bacillus cereus VD118, a genome-scale metabolic model of Bacillus cereus VD118, version 2.01: 19 reactions and 34 genes.

1. 4-imidazolone-5-propanoate:oxygen oxidoreductase
   Hydrogen peroxide + Hydantoin-5-propionate ⇌ 4-Imidazolone-5-propanoate + H2O + O2  (cytosol)
   Genes: WP_002160930.1

2. Imidazolonepropionase, EC 3.5.2.7
   4-Imidazolone-5-propanoate + H2O → N-Formimidoyl-L-glutamate + H+  (cytosol)
   Genes: (WP_002111179.1 or IIQ_RS19035) or (IIQ_RS00440 or WP_002113337.1)

3. formimidoylglutamase, EC 3.5.3.8
   N-Formimidoyl-L-glutamate + H2O + H+ → Formamide + L-glutamate  (cytosol)
   Genes: IIQ_RS19030 or IIQ_RS01155

4. Histidinol-phosphate aminotransferase (EC 2.6.1.9)
   2-Oxoglutarate + L-Histidinol phosphate ⇌ L-glutamate + 3-(Imidazol-4-yl)-2-oxopropyl phosphate  (cytosol)
   Genes: 1053231.3.1729_9.peg or 1053231.3.3015_9.peg

5. ATP phosphoribosyltransferase, EC 2.4.2.17
   ATP + 5-Phospho-alpha-D-ribose 1-diphosphate → Diphosphate + 1-(5-Phosphoribosyl)-ATP  (cytosol)
   Genes: 1053231.3.1612_2.peg or 1053231.3.1613_1.peg

6. phosphoribosyl-ATP pyrophosphatase, EC 3.6.1.31
   H2O + 1-(5-Phosphoribosyl)-ATP → H+ + Diphosphate + 1-(5-Phosphoribosyl)-AMP  (cytosol)
   Genes: 1053231.3.1620_4.peg

7. phosphoribosyl-AMP cyclohydrolase, EC 3.5.4.19
   H2O + 1-(5-Phosphoribosyl)-AMP → 1-(5-Phosphoribosyl)-5-[(5-phosphoribosylamino)methylideneamino]imidazole-4-carboxamide  (cytosol)
   Genes: 1053231.3.1619_5.peg

8. 1-(5-phosphoribosyl)-5-[(5-phosphoribosylamino)methylideneamino)imidazole-4-carboxamide isomerase, EC 5.3.1.16
   1-(5-Phosphoribosyl)-5-[(5-phosphoribosylamino)methylideneamino]imidazole-4-carboxamide ⇌ 5-[(5-phospho-1-deoxyribulos-1-ylamino)methylideneamino]-1-(5-phosphoribosyl)imidazole-4-carboxamide  (cytosol)
   Genes: 1053231.3.1617_6.peg

9. Imidazole-glycerol-3-phosphate synthase, EC 2.4.2.-
   L-glutamine + 5-[(5-phospho-1-deoxyribulos-1-ylamino)methylideneamino]-1-(5-phosphoribosyl)imidazole-4-carboxamide → 5-Amino-1-(5-Phospho-D-ribosyl)imidazole-4-carboxamide + D-erythro-1-(Imidazol-4-yl)glycerol 3-phosphate + L-glutamate + H+  (cytosol)
   Genes: 1053231.3.1616_7.peg

10. imidazoleglycerol-phosphate dehydratase, EC 4.2.1.19
   D-erythro-1-(Imidazol-4-yl)glycerol 3-phosphate → H2O + 3-(Imidazol-4-yl)-2-oxopropyl phosphate  (cytosol)
   Genes: 1053231.3.1615_8.peg

11. histidinol-phosphatase, EC 3.1.3.15
   H2O + L-Histidinol phosphate → L-Histidinol + phosphate  (cytosol)
   Genes: 1053231.3.1621_11.peg or 1053231.3.2363_14.peg

12. histidinol dehydrogenase, EC 1.1.1.23
   H2O + L-Histidinol + 2 NAD+ → 3 H+ + L-histidine + 2 NADH  (cytosol)
   Genes: 1053231.3.1614_15.peg

13. Histidase, EC 4.3.1.3
   L-histidine → Ammonium + Urocanate  (cytosol)
   Genes: IIQ_RS19045 or WP_002066582.1

14. Urocanase, EC 4.2.1.49
   H2O + Urocanate → 4-Imidazolone-5-propanoate  (cytosol)
   Genes: WP_016105848.1 or IIQ_RS19040

15. L-histidinol:NAD+ oxidoreductase
   L-Histidinol + NAD+ ⇌ H+ + L-Histidinal + NADH  (cytosol)
   Genes: (WP_016104287.1 or IIQ_RS08020 or WP_002158768.1) or (WP_016104287.1 or IIQ_RS08020 or WP_002158768.1)

16. L-histidinal:NAD+ oxidoreductase
   H2O + L-Histidinal + NAD+ → 2 H+ + L-histidine + NADH  (cytosol)
   Genes: (IIQ_RS08020 or WP_016104287.1 or WP_002158768.1) or (WP_002158768.1 or IIQ_RS08020 or WP_016104287.1)

17. Imidazole Acetaldeyde Dehydrogenase, EC 1.2.1.3
   H2O + imidazole-4-acetaldehyde + NAD+ → 2 H+ + imidazol-4-ylacetate + NADH  (cytosol)
   Genes: IIQ_RS07395 or WP_016105675.1 or IIQ_RS17280 or IIQ_RS18700 or IIQ_RS17925 or WP_016104227.1

18. iad[c] amidohydrolase, EC 3.5.1.4
   H2O + Indole-3-acetamide → indole-3-acetate + Ammonium  (cytosol)
   Genes: IIQ_RS21260

19. N-Formyl-L-aspartate amidohydrolase
   H2O + N-Formyl-L-aspartate ⇌ L-aspartate + Formate  (cytosol)
   Genes: IIQ_RS11755

Subsystem: Histidine metabolism